One subsystem of AGORA2 Staphylococcus aureus M0648, a genome-scale metabolic model of Staphylococcus aureus M0648, version 2.01: 5 reactions and 3 genes.

1. beta-fructofuranosidase, EC 3.2.1.26
   Water + Sucrose 6-phosphate => D-Fructose + D-Glucose 6-phosphate  (cytosol)

2. Alpha-Glucosidase, EC 3.2.1.20
   Water + Maltose => 2 D-glucose  (cytosol)
   Genes: B457_RS15050

3. maltose-6-phosphate hydrolase, EC 3.2.1.122
   Water + Maltose 6-phosphate => D-Glucose 6-phosphate + D-glucose  (cytosol)

4. maltose O-acetyltransferase, EC 2.3.1.79
   Acetyl-CoA + Maltose <=> Acetyl-maltose + Coenzyme A  (cytosol)
   Genes: B457_RS06525

5. trehalose-6-phosphate hydrolase, EC 3.2.1.93
   Water + alpha,alpha-Trehalose 6-phosphate => D-Glucose 6-phosphate + D-glucose  (cytosol)
   Genes: B457_RS09675

Genes: B457_RS15050, B457_RS06525, B457_RS09675

Subsystem: Starch and sucrose metabolism